Vitamins and Cofactor Biosynthesis in an organism or community that the file does not name
Subsystem of SRR9274678.asm1 (Gibbons-Lab/2021_microbiome_course_data), a genome-scale metabolic model of an organism or community that the file does not name. It holds 5 reactions and 1 gene.
The model file names no subsystems; reactions are grouped by the subsystem or pathway that their identifiers have in BiGG, VMH, KEGG or MetaCyc, so a group may be only a fragment of its pathway.

reaction | equation | compartment | EC | gene rule | PMID
Hydroxymethylpyrimidine kinase (CTP) | 4-Amino-5-hydroxymethyl-2-methylpyrimidine + CTP -> 4-Amino-2-methyl-5-phosphomethylpyrimidine + CDP + H+ | cytosol | - | k141_68_14 | -
Hydroxymethylpyrimidine kinase (UTP) | 4-Amino-5-hydroxymethyl-2-methylpyrimidine + UTP -> 4-Amino-2-methyl-5-phosphomethylpyrimidine + H+ + UDP | cytosol | - | k141_68_14 | -
Hydroxymethylpyrimidine kinase (GTP) | 4-Amino-5-hydroxymethyl-2-methylpyrimidine + GTP -> 4-Amino-2-methyl-5-phosphomethylpyrimidine + GDP + H+ | cytosol | - | k141_68_14 | -
Phosphopantothenate-cysteine ligase | D-4'-Phosphopantothenate + CTP + L-Cysteine -> N-((R)-4-Phosphopantothenoyl)-L-cysteine + CDP + H+ + Phosphate | cytosol | 6.3.2.5 | - | -
Protoporphyrinogen oxidase (anaerobic, menaquinone) | 3 Menaquinone 8 + Protoporphyrinogen IX -> 3 Menaquinol 8 + Protoporphyrin | cytosol | - | - | -